Glycerolipid metabolism - Bradyrhizobium genosp. L
KEGG pathway bgk00561
Organism: Bradyrhizobium genosp. L (Prokaryotes > Bacteria > Alphaproteobacteria > Bradyrhizobium)
Genes are placed on KEGG's reference pathway by orthology. The organism may not use every step.
Class: Metabolism > Lipid metabolism

[Reactions]
1-Acyl-sn-glycerol 3-phosphate => Phosphatidate. Phosphatidate + CoA <=> 1-Acyl-sn-glycerol 3-phosphate + Acyl-CoA (R02241, EC 2.3.1.51). Catalysed by 1-acyl-sn-glycerol-3-phosphate acyltransferase: IC762_31585.
1,2-Diacyl-sn-glycerol => Triacylglycerol. Triacylglycerol + CoA <=> 1,2-Diacyl-sn-glycerol + Acyl-CoA (R02251, EC 2.3.1.20). Catalysed by wax synthase / diacylglycerol O-acyltransferase: IC762_10875.
Glycerol => sn-Glycerol 3-phosphate. ATP + Glycerol <=> ADP + sn-Glycerol 3-phosphate (R00847, EC 2.7.1.30). Catalysed by glycerol kinase: glpK (IC762_32365).
Acyl phosphate + sn-Glycerol 3-phosphate => 1-Acyl-sn-glycerol 3-phosphate. Acyl phosphate + sn-Glycerol 3-phosphate <=> 1-Acyl-sn-glycerol 3-phosphate + Orthophosphate (R12241, EC 2.3.1.275). Catalysed by acyl phosphate:glycerol-3-phosphate acyltransferase: plsY (IC762_20895), IC762_22240.
1,2-Diacyl-sn-glycerol => Phosphatidate. ATP + 1,2-Diacyl-sn-glycerol <=> ADP + Phosphatidate (R02240, EC 2.7.1.107). Catalysed by diacylglycerol kinase (ATP): IC762_14515.
1,2-Diacyl-sn-glycerol => 1,2-Diacyl-3-alpha-D-glucosyl-sn-glycerol. UDP-glucose + 1,2-Diacyl-sn-glycerol <=> UDP + 1,2-Diacyl-3-alpha-D-glucosyl-sn-glycerol (R10850, EC 2.4.1.337). Catalysed by 1,2-diacylglycerol 3-alpha-glucosyltransferase/glucuronosyltransferase: IC762_26965, IC762_24470.
Glycerone => Glycerone phosphate. Phosphoenolpyruvate + Glycerone <=> Pyruvate + Glycerone phosphate (R01012, EC 2.7.1.121). Catalysed by phosphoenolpyruvate---glycerone phosphotransferase subunit DhaK: dhaK (IC762_14150); phosphoenolpyruvate---glycerone phosphotransferase subunit DhaL: dhaL (IC762_14125).
D-Glyceraldehyde <=> D-Glycerate. D-Glyceraldehyde + NAD+ + H2O <=> D-Glycerate + NADH + H+ (R01752, EC 1.2.1.3). Catalysed by aldehyde dehydrogenase (NAD+): IC762_10590, IC762_10650, IC762_20470, IC762_25955, IC762_05995.
D-Glycerate => 2-Phospho-D-glycerate. D-Glycerate + ATP <=> 2-Phospho-D-glycerate + ADP (R08572, EC 2.7.1.165). Catalysed by glycerate 2-kinase: IC762_33930.
Acyl-[acyl-carrier protein] => Acyl phosphate. Acyl-[acyl-carrier protein] + Orthophosphate <=> Acyl phosphate + Acyl-carrier protein (R12240, EC 2.3.1.274). Catalysed by phosphate acyltransferase: plsX (IC762_20425).
